Lactobacillus_acidophilus_NCFM_SEED_model (Waschina/gapseqEval): Pyruvate metabolism
Organism: Lactobacillus acidophilus NCFM
8 reactions and 9 genes.
The model file names no subsystems; reactions are grouped by the subsystem or pathway that their identifiers have in BiGG, VMH, KEGG or MetaCyc, so a group may be only a fragment of its pathway.

- 2 Cytochrome c3+ + D-Lactate ⇌ Pyruvate + 2 H+ + 2 Cytochrome c2+ in the cytosol_0. Lactate ferricytochrome c 2 oxidoreductase (EC 1.1.2.4), encoded by fig|272621.13.peg.53.
- O2 + Phosphate + Pyruvate + H+ → CO2 + H2O2 + Acetylphosphate in the cytosol_0. Pyruvate:oxygen 2-oxidoreductase (phosphorylating) (EC 1.2.3.3), encoded by fig|272621.13.peg.1878.
- NAD + D-Lactate ⇌ NADH + Pyruvate + H+ in the cytosol_0. Lactate NAD plus oxidoreductase (EC 1.1.1.28), encoded by fig|272621.13.peg.53 or fig|272621.13.peg.53.
- 2 Cytochrome c3+ + L-Lactate ⇌ Pyruvate + 2 H+ + 2 Cytochrome c2+ in the cytosol_0. (S)-Lactate:ferricytochrome-c 2-oxidoreductase (EC 1.1.2.3), encoded by fig|272621.13.peg.868 or fig|272621.13.peg.256 or fig|272621.13.peg.1440.
- Phosphate + Oxaloacetate + H+ ⇌ H2O + CO2 + Phosphoenolpyruvate in the cytosol_0. phosphate oxaloacetate carboxy lyase adding phosphatephosphoenolpyruvate forming (EC 4.1.1.31), encoded by fig|272621.13.peg.1039.
- Oxaloacetate + H+ → CO2 + Pyruvate in the cytosol_0. oxaloacetate carboxy lyase pyruvate forming (EC 1.1.1.38, 1.1.1.40, 4.1.1.112), encoded by fig|272621.13.peg.1110.
- NAD + L-Malate → NADH + CO2 + Pyruvate in the cytosol_0. S malate NAD plus oxidoreductase decarboxylating (EC 1.1.1.38, 1.1.1.39), encoded by fig|272621.13.peg.1024.
- L-Lactate ⇌ Formate + Acetaldehyde in the cytosol_0. S lactate acetaldehyde lyase formate forming (EC 4.1.2.36), encoded by fig|272621.13.peg.377.